One subsystem of mannoseanaerobicNO3 (SBRG/MetPath), a genome-scale metabolic model of Escherichia coli str. K-12 substr. MG1655: 1 reaction.

Boundary reactions, extracellular space, leaves the system: D-Glucose.

Subsystem: Extracellular exchange